# Cardiolipin Biosynthesis CL(18:0/18:1(9Z)/18:4(6Z,9Z,12Z,15Z)/20:4(5Z,8Z,11Z,14Z)) (SMP0289920)

Organism: Mus musculus
Category: Metabolite Pathway / Metabolic

## Summary
Cardiolipin (CL) is an important component of the inner mitochondrial membrane where it constitutes about 20% of the total lipid composition. It is essential for the optimal function of numerous enzymes that are involved in mitochondrial energy metabolism (Wikipedia). Cardiolipin biosynthesis occurs mainly in the mitochondria, but there also exists an alternative synthesis route for CDP-diacylglycerol that takes place in the endoplasmic reticulum. This second route may supplement this pathway. All membrane-localized enzymes are coloured dark green in the image. First, dihydroxyacetone phosphate (or glycerone phosphate) from glycolysis is used by the cytosolic enzyme glycerol-3-phosphate dehydrogenase [NAD(+)] to synthesize sn-glycerol 3-phosphate. Second, the mitochondrial outer membrane enzyme glycerol-3-phosphate acyltransferase esterifies an acyl-group to the sn-1 position of sn-glycerol 3-phosphate to form 1-acyl-sn-glycerol 3-phosphate (lysophosphatidic acid or LPA). Third, the enzyme 1-acyl-sn-glycerol-3-phosphate acyltransferase converts LPA into phosphatidic acid (PA or 1,2-diacyl-sn-glycerol 3-phosphate) by esterifying an acyl-group to the sn-2 position of the glycerol backbone. PA is then transferred to the inner mitochondrial membrane to continue cardiolipin synthesis. Fourth, magnesium-dependent phosphatidate cytidylyltransferase catalyzes the conversion of PA into CDP-diacylglycerol. Fifth, CDP-diacylglycerol--glycerol-3-phosphate 3-phosphatidyltransferase synthesizes phosphatidylglycerophosphate (PGP). Sixth, phosphatidylglycerophosphatase and protein-tyrosine phosphatase dephosphorylates PGP to form phosphatidylglycerol (PG). Last, cardiolipin synthase catalyzes the synthesis of cardiolipin by transferring a phosphatidyl group from a second CDP-diacylglycerol to PG. It requires a divalent metal cation cofactor.

## Proteins
Glycerol-3-phosphate dehydrogenase [NAD(+)], cytoplasmic (Gpd1, P13707); Glycerol-3-phosphate dehydrogenase [NAD(+)], cytoplasmic (Gpd1, Q5DTS5); 1-Acyl-sn-glycerol-3-phosphate acyltransferase epsilon (Agpat5, Q9D1E8); 1-acyl-sn-glycerol-3-phosphate acyltransferase epsilon (Agpat5, Q8CGN6); Phosphatidate cytidylyltransferase 2 (Cds2, Q99L43); Phosphatidate cytidylyltransferase 2 (Cds2, Q6NSU1); CDP-diacylglycerol--glycerol-3-phosphate 3-phosphatidyltransferase, mitochondrial (Pgs1, Q8BHF7); CDP-diacylglycerol--glycerol-3-phosphate 3-phosphatidyltransferase, mitochondrial (Pgs1, Q8R4R7); Phosphatidylglycerophosphatase and protein-tyrosine phosphatase 1 (Ptpmt1, Q66GT5); Phosphatidylglycerophosphatase and protein-tyrosine phosphatase 1 (Ptpmt1, Q9D622); Glycerol-3-phosphate acyltransferase; Cardiolipin synthase

## Genes in the diagram
Gpam, Crls1

## Metabolites
CDP-DG(18:0/18:1(9Z)); Coenzyme A; Cytidine monophosphate; Cytidine triphosphate; Dihydroxyacetone phosphate; Glycerol 3-phosphate; Heptadecanoyl-CoA; Hydrogen Ion; LysoPA(18:0/0:0); NAD; NADH; Oleoyl-CoA; PA(18:0/18:1(9Z)); PG(16:0/16:0); PGP(18:0/18:1(9Z)); Phosphate; Pyrophosphate; Water

## Reactions among these elements
1. Dihydroxyacetone phosphate + NADH => Glycerol 3-phosphate + NAD; enzyme: Glycerol-3-phosphate dehydrogenase [NAD(+)], cytoplasmic (Gpd1)
2. LysoPA(18:0/0:0) + Oleoyl-CoA => PA(18:0/18:1(9Z)) + Coenzyme A; enzyme: 1-Acyl-sn-glycerol-3-phosphate acyltransferase epsilon (Agpat5)
3. Cytidine triphosphate + PA(18:0/18:1(9Z)) => Pyrophosphate + CDP-DG(18:0/18:1(9Z)); enzyme: Phosphatidate cytidylyltransferase 2 (Cds2)
4. CDP-DG(18:0/18:1(9Z)) + Glycerol 3-phosphate => PGP(18:0/18:1(9Z)) + Cytidine monophosphate; enzyme: CDP-diacylglycerol--glycerol-3-phosphate 3-phosphatidyltransferase, mitochondrial (Pgs1)

## References
PMID 3027100, PMID 3755721, PMID 3015943, PMID 1721057, PMID 16682971, PMID 16141072